One subsystem of AGORA2 Bacillus cereus ISP3191, a genome-scale metabolic model of Bacillus cereus ISP3191, version 2.01: 4 reactions and 7 genes.

reaction | equation | compartment | EC | gene rule | PMID
Adenine Phosphoribosyltransferase | Adenine + 5-Phospho-alpha-D-ribose 1-diphosphate -> AMP + Diphosphate | cytosol | 2.4.2.7, 2.4.2.8 | WP_000346214.1 or IGW_RS02450 | -
Guanine Phosphoribosyltransferase | Guanine + 5-Phospho-alpha-D-ribose 1-diphosphate -> GMP + Diphosphate | cytosol | 2.4.2.22, 2.4.2.7, 2.4.2.8 | IGW_RS00345 or IGW_RS23895 | -
Hypoxanthine Phosphoribosyltransferase (Hypoxanthine) | Hypoxanthine + 5-Phospho-alpha-D-ribose 1-diphosphate -> IMP + Diphosphate | cytosol | 2.4.2.8 | IGW_RS00345 or IGW_RS23895 | -
uracil phosphoribosyltransferase | 5-Phospho-alpha-D-ribose 1-diphosphate + uracil -> Diphosphate + UMP | cytosol | 2.4.2.9 | (IGW_RS25095 or IGW_RS05080 or WP_000517539.1) and IGW_RS05080 | -

Subsystem: Nucleotide salvage pathway